Achromobacter xylosoxidans JMCD_G1434 (cristalzucsd/Achromobacter_xylosoxidans): Glutamate metabolism
Organism: Achromobacter xylosoxidans
6 reactions and 12 genes.
The model file names no subsystems; reactions are grouped by the subsystem or pathway that their identifiers have in BiGG, VMH, KEGG or MetaCyc, so a group may be only a fragment of its pathway.

1. Glutaminase (GLUNpp), EC 6.3.5.2, 4.3.3.6, 6.3.5.5, 1.4.7.1, 6.3.5.4, 3.5.1.2, 6.3.4.2, 1.4.1.13, 3.5.1.38
   H2O + L-Glutamine => Ammonium + L-Glutamate  (periplasm)
   Genes: (fig|222.468.peg.5242 and fig|222.468.peg.5244) or fig|222.468.peg.7273 or fig|222.468.peg.6838 or fig|222.468.peg.1621 or fig|222.468.peg.3208 or fig|222.468.peg.3210 or fig|222.468.peg.3948

2. Glutaminase (GLUN), EC 6.3.5.2, 4.3.3.6, 6.3.5.5, 1.4.7.1, 6.3.5.4, 3.5.1.2, 6.3.4.2, 1.4.1.13, 3.5.1.38
   L-Glutamine + H2O => Ammonium + L-Glutamate  (cytoplasm)
   Genes: (fig|222.468.peg.5242 and fig|222.468.peg.5244) or fig|222.468.peg.7273 or fig|222.468.peg.6838 or fig|222.468.peg.1621 or fig|222.468.peg.3208 or fig|222.468.peg.3210 or fig|222.468.peg.3948

3. Glutamate Decarboxylase (GLUDC), EC 4.1.1.15
   H+ + L-Glutamate => 4-Aminobutanoate + CO2  (cytoplasm)
   Genes: fig|222.468.peg.7005

4. Glutamate dehydrogenase (NADP) (GLUDy), EC 1.4.1.13, 1.4.1.3, 1.4.1.4
   NADP+ + L-Glutamate + H2O <=> 2-Oxoglutarate + H+ + Ammonium + NADPH  (cytoplasm)
   Genes: fig|222.468.peg.4574 or fig|222.468.peg.439 or (fig|222.468.peg.5242 and fig|222.468.peg.5244)

5. Glutamate synthase (NADPH) (GLUSy), EC 1.4.1.13
   2-Oxoglutarate + H+ + L-Glutamine + NADPH => NADP+ + 2 L-Glutamate  (cytoplasm)
   Genes: fig|222.468.peg.5242 and fig|222.468.peg.5244

6. Glutamine synthetase (GLNS), EC 6.3.1.2
   Ammonium + ATP + L-Glutamate => H+ + ADP + Phosphate + L-Glutamine  (cytoplasm)
   Genes: fig|222.468.peg.664